Transport in Shewanella piezotolerans WP3
Subsystem of KBase model GCF_000014885.1, a genome-scale metabolic model of Shewanella piezotolerans WP3. It holds 35 reactions and 48 genes.
The model file names no subsystems; reactions are grouped by the subsystem or pathway that their identifiers have in BiGG, VMH, KEGG or MetaCyc, so a group may be only a fragment of its pathway.

reaction | equation | compartment | EC | gene rule | PMID
rxn10344_c0: Lead (Pb+2) ABC transporter | H2O [cytosol] + ATP [cytosol] + Pb [cytosol] -> ADP [cytosol] + Phosphate [cytosol] + H+ [cytosol] + Pb [extracellular space] | several | - | SWP_RS15140 | -
rxn11268_c0: phosphate ABC transporter permease protein | PPi [cytosol] + H+ [cytosol] -> PPi [extracellular space] + H+ [extracellular space] | several | - | SWP_RS01090 and SWP_RS03595 | -
rxn05647_c0: salicin transport via PEP:Pyr PTS | Phosphoenolpyruvate [cytosol] + Salicin [extracellular space] <-> Pyruvate [cytosol] + Salicin-6P [cytosol] | several | - | SWP_RS12145 | -
rxn05243_c0: Branched chain amino acid:H+ symporter (Leucine) | H+ [extracellular space] + L-Leucine [extracellular space] <-> H+ [cytosol] + L-Leucine [cytosol] | several | - | SWP_RS18855 | -
rxn05466_c0: Ammonia transport via diffusion | NH3 [extracellular space] <-> NH3 [cytosol] | several | - | SWP_RS17660 | -
rxn10113_c0: cytochrome oxidase bo3 (ubiquinol-8: 2.5 protons) | 0.5 O2 [cytosol] + 2.5 H+ [cytosol] + Ubiquinol-8 [cytosol] -> H2O [cytosol] + 2.5 H+ [extracellular space] + Ubiquinone-8 [cytosol] | several | - | SWP_RS06305 or SWP_RS06315 or SWP_RS06320 or SWP_RS06310 or (SWP_RS06520 and SWP_RS06525) or SWP_RS13280 or (SWP_RS03520 and SWP_RS03525) or (SWP_RS03575 and SWP_RS03570) | -
rxn10162_c0: Hexadecanoate transport via proton symport | H+ [extracellular space] + Palmitate [extracellular space] <-> H+ [cytosol] + Palmitate [cytosol] | several | - | SWP_RS10870 and SWP_RS09910 and SWP_RS14100 | -
rxn05244_c0: Branched chain amino acid:H+ symporter (Isoleucine) | H+ [extracellular space] + L-Isoleucine [extracellular space] <-> H+ [cytosol] + L-Isoleucine [cytosol] | several | - | SWP_RS18855 | -
rxn05307_c0: SERt2 | L-Serine [extracellular space] + H+ [extracellular space] <-> L-Serine [cytosol] + H+ [cytosol] | several | 2.A.42.-.- | SWP_RS19015 | -
rxn05515_c0: ATP phosphohydrolase (vitamin B12-importing) | H2O [cytosol] + ATP [cytosol] + Vitamin B12r [extracellular space] -> ADP [cytosol] + Phosphate [cytosol] + H+ [cytosol] + Vitamin B12r [cytosol] | several | 3.6.3.33 | SWP_RS04370 and SWP_RS04530 | -
rxn05312_c0: Inorganic phosphate transporter | Phosphate [cytosol] + H+ [cytosol] -> Phosphate [extracellular space] + H+ [extracellular space] | several | 2.A.20.-.- | SWP_RS03595 and SWP_RS01090 | -
rxn05315_c0: ZN2t4 | Zn2+ [cytosol] + H+ [extracellular space] + K+ [extracellular space] <-> Zn2+ [extracellular space] + H+ [cytosol] + K+ [cytosol] | several | - | SWP_RS10760 and SWP_RS12115 | -
rxn05663_c0: L-tryptophan transport in via proton symport | L-Tryptophan [extracellular space] + H+ [extracellular space] <-> L-Tryptophan [cytosol] + H+ [cytosol] | several | 2.A.3.1.- | SWP_RS21390 | -
rxn05209_c0: Proton sodium antiport | H+ [cytosol] + Na+ [extracellular space] <-> H+ [extracellular space] + Na+ [cytosol] | several | - | SWP_RS10340 or SWP_RS16905 or (SWP_RS04165 and SWP_RS09725 and SWP_RS09420 and SWP_RS17955) or (SWP_RS04165 and SWP_RS09725 and SWP_RS20755 and SWP_RS09420 and SWP_RS17955 and SWP_RS11015) | -
rxn10163_c0: Tetradecanoate transport via proton symport | H+ [extracellular space] + Myristic acid [extracellular space] <-> H+ [cytosol] + Myristic acid [cytosol] | several | - | SWP_RS10870 and SWP_RS09910 and SWP_RS14100 | -
rxn10474_c0: cobalt transport in/out via permease (no H+) | Co2+ [cytosol] <-> Co2+ [extracellular space] | several | - | SWP_RS10045 | -
rxn05517_c0: cadminum transport out via antiport | H+ [extracellular space] + K+ [extracellular space] + Cd2+ [cytosol] <-> H+ [cytosol] + K+ [cytosol] + Cd2+ [extracellular space] | several | - | SWP_RS10760 and SWP_RS12115 | -
rxn05627_c0: nitrate transport in via proton symport | H+ [extracellular space] + Nitrate [extracellular space] <-> H+ [cytosol] + Nitrate [cytosol] | several | - | SWP_RS13110 | -
rxn05201_c0: Hypoxanthine ion-coupled transport | H+ [extracellular space] + HYXN [extracellular space] <-> H+ [cytosol] + HYXN [cytosol] | several | - | SWP_RS05560 and SWP_RS05245 | -
rxn05651_c0: sulfate transport in via proton symport | Sulfate [extracellular space] + H+ [extracellular space] <-> Sulfate [cytosol] + H+ [cytosol] | several | 2.A.53.-.- | SWP_RS19635 and SWP_RS13700 | -
rxn10043_c0: cytochrome-c oxidase (H+/e- = 2) | 0.5 O2 [cytosol] + 6 H+ [cytosol] + 2 Cytochrome c2+ [cytosol] <-> H2O [cytosol] + 4 H+ [extracellular space] + 2 Cytochrome c3+ [cytosol] | several | 1.9.3.1 | SWP_RS21410 and SWP_RS21425 and SWP_RS21415 | -
rxn05301_c0: TYRt6 | H+ [extracellular space] + L-Tyrosine [extracellular space] <-> H+ [cytosol] + L-Tyrosine [cytosol] | several | 2.A.3.1.- | SWP_RS19735 | -
rxn05468_c0: O2 transport via diffusion | O2 [extracellular space] <-> O2 [cytosol] | several | - | - | -
rxn05187_c0: Vitamin ABC transport | H2O [cytosol] + ATP [cytosol] + Vitamin B12 [extracellular space] -> ADP [cytosol] + Phosphate [cytosol] + H+ [cytosol] + Vitamin B12 [cytosol] | several | - | SWP_RS04370 and SWP_RS04530 | -
rxn09692_c0: choline transport via proton symport | H+ [extracellular space] + Choline [extracellular space] <-> H+ [cytosol] + Choline [cytosol] | several | - | SWP_RS14880 and SWP_RS14985 | -
rxn05669_c0: L-valine transport in via proton symport | H+ [extracellular space] + L-Valine [extracellular space] <-> H+ [cytosol] + L-Valine [cytosol] | several | - | SWP_RS18855 | -
rxn05197_c0: Uracil permease | H+ [extracellular space] + Uracil [extracellular space] <-> H+ [cytosol] + Uracil [cytosol] | several | 2.A.40.-.- | SWP_RS12390 | -
rxn10161_c0: Octadecanoate transport via proton symport | H+ [extracellular space] + ocdca [extracellular space] <-> H+ [cytosol] + ocdca [cytosol] | several | - | SWP_RS10870 and SWP_RS09910 and SWP_RS14100 | -
rxn05467_c0: CO2 transporter via diffusion | CO2 [extracellular space] <-> CO2 [cytosol] | several | - | - | -
rxn12376_c0: transport of 4-hydroxybenzyl alcohol [extraorganism-cytosol](passive) | 4-Hydroxy-benzylalcohol [cytosol] -> 4-Hydroxy-benzylalcohol [extracellular space] | several | - | - | -
rxn10473_c0: chlorideion transport out via diffusion | Cl- [extracellular space] -> Cl- [cytosol] | several | - | - | -
rxn10481_c0: Copper transport via ABC system | H2O [cytosol] + ATP [cytosol] + Cu2+ [extracellular space] -> ADP [cytosol] + Phosphate [cytosol] + Cu2+ [cytosol] + H+ [cytosol] | several | - | SWP_RS15140 and SWP_RS11610 | -
rxn05528_c0: Copper-transporting ATPase | H2O [cytosol] + ATP [cytosol] + Cu2+ [cytosol] -> ADP [cytosol] + Phosphate [cytosol] + Cu2+ [extracellular space] + H+ [cytosol] | several | 3.6.3.-, 3.6.3.4, 3.A.3.-.- | SWP_RS15140 and SWP_RS11610 | -
rxn10571_c0: Mg2+-importing ATPase | H2O [cytosol] + ATP [cytosol] + Mg [extracellular space] -> ADP [cytosol] + Phosphate [cytosol] + H+ [cytosol] + Mg [cytosol] | several | 3.6.3.2, 7.2.2.m | - | -
rxn05616_c0: magnesium transport in/out via permease (no H+) | Mg [cytosol] <-> Mg [extracellular space] | several | 1.A.35.-.- | SWP_RS10045 | -

Genes: SWP_RS15140, SWP_RS01090, SWP_RS03595, SWP_RS12145, SWP_RS11610, SWP_RS18855, SWP_RS17660, SWP_RS06305, SWP_RS06315, SWP_RS06320, SWP_RS06310, SWP_RS06520, SWP_RS06525, SWP_RS13280, SWP_RS03520, SWP_RS03525, SWP_RS03575, SWP_RS03570, SWP_RS10870, SWP_RS09910, SWP_RS14100, SWP_RS19015, SWP_RS04370, SWP_RS04530, SWP_RS10760, SWP_RS12115, SWP_RS21390, SWP_RS10340, SWP_RS16905, SWP_RS04165, SWP_RS09725, SWP_RS09420, SWP_RS17955, SWP_RS20755, SWP_RS11015, SWP_RS10045, SWP_RS13110, SWP_RS05560, SWP_RS05245, SWP_RS19635, SWP_RS13700, SWP_RS21410, SWP_RS21425, SWP_RS21415, SWP_RS19735, SWP_RS14880, SWP_RS14985, SWP_RS12390